One subsystem of 2702.108 (emmamglass/bacterialvaginosis_interactions), a genome-scale metabolic model of Gardnerella vaginalis: 14 reactions and 9 genes.
The model file names no subsystems; reactions are grouped by the subsystem or pathway that their identifiers have in BiGG, VMH, KEGG or MetaCyc, so a group may be only a fragment of its pathway.
Identifiers like lpil:LIP_0154 are KEGG genes, often of other species, which seem to stand in for this genome's matching genes.

reaction | equation | compartment | EC | gene rule | PMID
5-Formyltetrahydrofolate Cyclo-Ligase | 5-Formyltetrahydrofolate + ATP => ADP + Phosphate + 5-10-Methenyltetrahydrofolate | cytosol | 6.3.3.2 | lpil:LIP_0154 | -
N2-Formyl-N1-(5-phospho-D-ribosyl)glycinamide formyltransferase | N-Formyl-GAR + 2 H+ + Tetrahydrofolate <=> 5-10-Methenyltetrahydrofolate + GAR + H2O | cytosol | 2.1.2.2 | gva:HMPREF0424_1029 | -
Methenyltetrahydrofolate Cyclohydrolase | H+ + 10-Formyltetrahydrofolate <=> H2O + 5-10-Methenyltetrahydrofolate | cytosol | 3.5.4.9 | gva:HMPREF0424_0600 | -
Methylenetetrahydrofolate Dehydrogenase (Nadp+) | NADPH + 5-10-Methenyltetrahydrofolate <=> NADP + 5-10-Methylenetetrahydrofolate | cytosol | 1.5.1.5 | gva:HMPREF0424_0600 | -
5-Methyltetrahydrofolate:Nad+ Oxidoreductase | 5-10-Methylenetetrahydrofolate + NADH + H+ <=> NAD + 5-Methyltetrahydrofolate | cytosol | 1.5.1.20 | gva:HMPREF0424_0933 | -
5,10-methylenetetrahydrofolate reductase (FADH)-(NADP) | NADPH + H+ + 5-10-Methylenetetrahydrofolate <=> NADP + 5-Methyltetrahydrofolate | cytosol | 1.5.1.20 | gva:HMPREF0424_0933 | -
10-Formyltetrahydrofolate:L-methionyl-tRNA N-formyltransferase | L-Methionyl-tRNA + 10-Formyltetrahydrofolate <=> N-Formylmethionyl-tRNA + H+ + Tetrahydrofolate | cytosol | 2.1.2.9 | gva:HMPREF0424_0899 or tmr:Tmar_0918 or thep:DYI95_004580 | -
5,6,7,8-Tetrahydrofolate:Nadp+ Oxidoreductase | Folate + 2 NADPH + 2 H+ <=> 2 NADP + Tetrahydrofolate | cytosol | 1.5.1.3 | gva:HMPREF0424_0405 | -
5,6,7,8-tetrahydrofolate:NADP+ oxidoreductase | NADP + Tetrahydrofolate <=> NADPH + H+ + Dihydrofolate | cytosol | 1.5.1.3 | gva:HMPREF0424_0405 | -
Dihydrofolate:NAD+ oxidoreductase | NAD + Dihydrofolate <=> NADH + H+ + Folate | cytosol | 1.5.1.3 | gva:HMPREF0424_0405 | -
5,6,7,8-Tetrahydrofolate:NAD+ oxidoreductase | 2 NAD + Tetrahydrofolate <=> 2 NADH + 2 H+ + Folate | cytosol | 1.5.1.3 | gva:HMPREF0424_0405 | -
Dihydrofolate:NADP+ oxidoreductase | NADP + Dihydrofolate <=> NADPH + H+ + Folate | cytosol | 1.5.1.3 | gva:HMPREF0424_0405 | -
5,6,7,8-Tetrahydrofolate:NAD+ oxidoreductase | NADH + H+ + Dihydrofolate <=> NAD + Tetrahydrofolate | cytosol | 1.5.1.3 | gva:HMPREF0424_0405 | -
Formate--Tetrahydrofolate Ligase | ATP + Formate + Tetrahydrofolate <=> ADP + Phosphate + 10-Formyltetrahydrofolate | cytosol | 6.3.4.3 | gva:HMPREF0424_1261 | -

Subsystem: One carbon pool by folate